iLB1027_lipid (pwendering/respiration_modelling): Fructose and mannose metabolism
Organism: an organism or community that the file does not name
7 reactions and 6 genes.

1. D-Mannose 6-phosphate 1,6-phosphomutase (PMANM_c), EC 5.4.2.8
   D-Mannose 1-phosphate <-> D-Mannose 6-phosphate  (cytoplasm)
   Genes: 306567
   Note: Based on homology.

2. Mannose-6-phosphate isomerase (MAN6PI_c), EC 5.3.1.8
   D-Fructose 6-phosphate <-> D-Mannose 6-phosphate  (cytoplasm)
   Genes: 305666
   Note: Based on homology.

3. Mannose-1-phosphate guanylyltransferase (MAN1PT_c), EC 2.7.7.13
   H+ + GTP + D-Mannose 1-phosphate -> Diphosphate + GDP-mannose  (cytoplasm)
   Genes: Phatr_1413_bd
   Note: 1413_bd is the only enzyme in Pt that is annotated with guanylyltransferase activity. Low homology to fructose-1-p guanylyltransferase; hypothesized to be generic for hexose sugar phosphates. Pt2 gene, removed in Pt3 but no alternative gene model found in Pt3.

4. GDP-D-mannose dehydratase (GMAND_c), EC 4.2.1.47
   GDP-mannose -> H2O + GDP-4-dehydro-6-deoxy-D-mannose  (cytoplasm)
   Genes: 301349
   Note: Based on homology; high confidence (e^-160).

5. GDP-L-fucose synthase (GFUCS_c), EC 1.1.1.271
   H+ + NADPH + GDP-4-dehydro-6-deoxy-D-mannose -> NADP+ + GDP-L-fucose  (cytoplasm)
   Genes: 300631
   Note: Based on homology; high confidence (e^-132).

6. Fucokinase (FK_c), EC 2.7.1.52
   ATP + L-Fucose -> H+ + ADP + L-Fucose 1-phosphate  (cytoplasm)
   Genes: 308230
   Note: Based on homology. Bifunctional fucokinase/fucose-1-phosphate guanylyltransferase. Part of a salvage pathway to utilize free fucose from degradation of polysaccharides. fuc_l_c is dead-end metabolite. Not clear how it is produced.

7. Fucose-1-phosphate guanylyltransferase (F1PGT_c), EC 2.7.7.30
   H+ + GTP + L-Fucose 1-phosphate -> Diphosphate + GDP-L-fucose  (cytoplasm)
   Genes: 308230
   Note: Based on homology. Bifunctional fucokinase/fucose-1-phosphate guanylyltransferase. Part of a salvage pathway to utilize free fucose from degradation of polysaccharides.